AGORA2 Streptococcus sanguinis SK353: Beta-alanine metabolism
Organism: Streptococcus sanguinis SK353
6 reactions and 11 genes.

1. 2,2-iminodipropanoate:NAD+ oxidoreductase (L-alanine-forming)
   Alanopine + H2O + NAD+ <=> L-alanine + H+ + NADH + Pyruvate  (cytosol)
   Genes: WP_002896521.1

2. N-(D-1-carboxyethyl)-beta-alanine:NAD+ oxidoreductase(beta-alanine-forming)
   beta-Alanopine + H2O + NAD+ <=> beta-alanine + H+ + NADH + Pyruvate  (cytosol)
   Genes: HMPREF9388_RS01710 or HMPREF9388_RS07265 or WP_002897636.1

3. beta-Alanyl-N(pai)-methyl-L-histidine hydrolase
   Anserine + H2O <=> 3-Methylhistidine + beta-alanine  (cytosol)
   Genes: HMPREF9388_RS09440

4. N-Acetyl-beta-alanine amidohydrolase
   H2O + N-Acetyl-beta-alanine <=> Acetate + beta-alanine  (cytosol)
   Genes: WP_032915131.1 or HMPREF9388_RS10780

5. Aminobutyraldehyde Dehydrogenase, EC 1.2.1.-, 1.2.1.19, 1.2.1.3
   4-Aminobutanal + H2O + NAD+ => 4-Aminobutanoate + 2 H+ + NADH  (cytosol)
   Genes: WP_002897547.1 or HMPREF9388_RS07705

6. beta-Alanyl-CoA cmmonia-lyase
   beta-Alanyl-CoA <=> H+ + Ammonium + acryloyl-CoA(4-)  (cytosol)
   Genes: WP_002899135.1 or HMPREF9388_RS01285

Genes: WP_002896521.1, WP_002897547.1, HMPREF9388_RS07705, WP_002899135.1, HMPREF9388_RS01285, HMPREF9388_RS09440, HMPREF9388_RS01710, HMPREF9388_RS07265, WP_002897636.1, WP_032915131.1, HMPREF9388_RS10780